KBase model GCF_000389635.1: Glycerophospholipid metabolism
Organism: Clostridium pasteurianum BC1
104 reactions and 18 genes.
The model file names no subsystems; reactions are grouped by the subsystem or pathway that their identifiers have in BiGG, VMH, KEGG or MetaCyc, so a group may be only a fragment of its pathway.

- H2O + 1-Acyl-sn-glycero-3-phosphoethanolamine hexadec-9-enoyl <=> H+ + Glycerophosphoethanolamine + hexadecenoate in the cytosol. Lysophospholipase L1 (2-acylglycerophosphoethanolamine, n-C16:1) (periplasm) (EC 3.1.1.5), encoded by CLOPA_RS02315 and CLOPA_RS19455 and CLOPA_RS19685.
- H2O + 2-Acyl-sn-glycero-3-phosphoethanolamine dodecanoyl <=> H+ + Glycerophosphoethanolamine + ddca in the cytosol. Lysophospholipase L2 (2-acylglycerophosphoethanolamine, n-C12:0) (EC 3.1.1.5), encoded by CLOPA_RS02315 and CLOPA_RS19455 and CLOPA_RS19685.
- H2O + L-2-Lysophosphatidylethanolamine <=> H+ + Glycerophosphoethanolamine + octadecenoate in the cytosol. Lysophospholipase L1 (2-acylglycerophosphoethanolamine, n-C18:1) (periplasm) (EC 3.1.1.5), encoded by CLOPA_RS02315 and CLOPA_RS19455 and CLOPA_RS19685.
- H2O + 2-Acyl-sn-glycero-3-phosphoethanolamine (n-C16:0) <=> H+ + Palmitate + Glycerophosphoethanolamine in the cytosol. Lysophospholipase L2 (2-acylglycerophosphoethanolamine, n-C16:0) (EC 3.1.1.5), encoded by CLOPA_RS02315 and CLOPA_RS19455 and CLOPA_RS19685.
- H2O + 1-hexadecanoyl-sn-glycerol 3-phosphate <=> 2 H+ + Glycerol-3-phosphate + Palmitate in the cytosol. Lysophospholipase L1 (2-acylglycerophosphotidate, n-C16:0) (periplasm) (EC 3.1.1.5), encoded by CLOPA_RS02315 and CLOPA_RS19455 and CLOPA_RS19685.
- H2O + 2-dodecanoyl-sn-glycerol 3-phosphate <=> 2 H+ + Glycerol-3-phosphate + ddca in the cytosol. Lysophospholipase L2 (2-acylglycerophosphotidate, n-C12:0) (EC 3.1.1.5), encoded by CLOPA_RS02315 and CLOPA_RS19455 and CLOPA_RS19685.
- H2O + 1-dodecanoyl-sn-glycerol 3-phosphate <=> H+ + Glycerol-3-phosphate + ddca in the cytosol. Lysophospholipase L1 (2-acylglycerophosphotidate, n-C12:0) (periplasm) (EC 3.1.1.5), encoded by CLOPA_RS02315 and CLOPA_RS19455 and CLOPA_RS19685.
- H2O + 2-octadec-11-enoyl-sn-glycerol 3-phosphate <=> 2 H+ + Glycerol-3-phosphate + octadecenoate in the cytosol. Lysophospholipase L2 (2-acylglycerophosphotidate, n-C18:1) (EC 3.1.1.5), encoded by CLOPA_RS02315 and CLOPA_RS19455 and CLOPA_RS19685.
- H2O + 1-octadec-11-enoyl-sn-glycerol 3-phosphate <=> 2 H+ + Glycerol-3-phosphate + octadecenoate in the cytosol. Lysophospholipase L1 (2-acylglycerophosphotidate, n-C18:1) (periplasm) (EC 3.1.1.5), encoded by CLOPA_RS02315 and CLOPA_RS19455 and CLOPA_RS19685.
- NADP + Glycerol-3-phosphate <=> NADPH + H+ + Glycerone-phosphate in the cytosol. sn-Glycerol-3-phosphate:NADP+ 2-oxidoreductase (EC 1.1.1.94), encoded by CLOPA_RS11515.
- NAD + Glycerol-3-phosphate <=> NADH + H+ + Glycerone-phosphate in the cytosol. sn-Glycerol-3-phosphate:NAD+ 2-oxidoreductase (EC 1.1.1.8, 1.1.1.94), encoded by CLOPA_RS11515.
- H+ + Glycerol-3-phosphate + Octadecanoyl-ACP => ACP + 1-octadecanoyl-sn-glycerol 3-phosphate in the cytosol. glycerol-3-phosphate acyltransferase (C18:0) (EC 2.3.1.15), encoded by CLOPA_RS11675.
- H2O + 1-octadecanoyl-sn-glycerol 3-phosphate <=> H+ + Glycerol-3-phosphate + ocdca in the cytosol. Lysophospholipase L1 (2-acylglycerophosphotidate, n-C18:0) (periplasm) (EC 3.1.1.5), encoded by CLOPA_RS02315 and CLOPA_RS19455 and CLOPA_RS19685.
- Glycerol-3-phosphate + CDP-1,2-dihexadecanoylglycerol <=> CMP + Phosphatidylglycerophosphate dihexadecanoyl in the cytosol. Phosphatidylglycerol synthase (n-C16:0) (EC 2.7.8.5), encoded by CLOPA_RS02320 and CLOPA_RS12295.
- H2O + Phosphatidylglycerophosphate dihexadecanoyl => Phosphate + H+ + Phosphatidylglycerol dihexadecanoyl in the cytosol. phosphatidylglycerol phosphate phosphatase (n-C16:0) (EC 3.1.3.27), encoded by CLOPA_RS06030.
- Glycerol-3-phosphate + CDP-1,2-dioctadec-11-enoylglycerol <=> CMP + Phosphatidylglycerophosphate dioctadec-11-enoyl in the cytosol. Phosphatidylglycerol synthase (n-C18:1) (EC 2.7.8.5), encoded by CLOPA_RS02320 and CLOPA_RS12295.
- H2O + Phosphatidylglycerophosphate dioctadec-11-enoyl => Phosphate + H+ + Phosphatidylglycerol dioctadec-11-enoyl in the cytosol. phosphatidylglycerol phosphate phosphatase (n-C18:1) (EC 3.1.3.27), encoded by CLOPA_RS06030.
- H2O + 2-octadecanoyl-sn-glycerol 3-phosphate <=> 2 H+ + Glycerol-3-phosphate + ocdca in the cytosol. Lysophospholipase L2 (2-acylglycerophosphotidate, n-C18:0) (EC 3.1.1.5), encoded by CLOPA_RS02315 and CLOPA_RS19455 and CLOPA_RS19685.
- H2O + 2-hexadec-9-enoyl-sn-glycerol 3-phosphate <=> 2 H+ + Glycerol-3-phosphate + hexadecenoate in the cytosol. Lysophospholipase L2 (2-acylglycerophosphotidate, n-C16:1) (EC 3.1.1.5), encoded by CLOPA_RS02315 and CLOPA_RS19455 and CLOPA_RS19685.
- Glycerol-3-phosphate + Dodecanoyl-ACP => ACP + 1-dodecanoyl-sn-glycerol 3-phosphate in the cytosol. glycerol-3-phosphate acyltransferase (C12:0) (EC 2.3.1.15), encoded by CLOPA_RS11675.
- H+ + Dodecanoyl-ACP + 1-dodecanoyl-sn-glycerol 3-phosphate => ACP + 1,2-didodecanoyl-sn-glycerol 3-phosphate in the cytosol. 1-tetradecanoyl-sn-glycerol 3-phosphate O-acyltransferase (n-C12:0) (EC 2.3.1.51), encoded by CLOPA_RS16185 and CLOPA_RS06065.
- CTP + 1,2-didodecanoyl-sn-glycerol 3-phosphate <=> PPi + H+ + CDP-1,2-didodecanoylglycerol in the cytosol. CDP-diacylglycerol synthetase (n-C12:0) (EC 2.7.7.41), encoded by CLOPA_RS12190.
- L-Serine + CDP-1,2-didodecanoylglycerol => CMP + 2 H+ + phosphatidylserine didodecanoyl in the cytosol. Phosphatidylserine syntase (n-C12:0) (EC 2.7.8.8), encoded by CLOPA_RS05980.
- 2 H+ + phosphatidylserine didodecanoyl <=> CO2 + phosphatidylethanolamine didodecanoyl in the cytosol. Phosphatidylserine decarboxylase (n-C12:0) (EC 4.1.1.65), encoded by CLOPA_RS00305.
- Glycerol-3-phosphate + CDP-1,2-didodecanoylglycerol <=> CMP + Phosphatidylglycerophosphate didodecanoyl in the cytosol. Phosphatidylglycerol synthase (n-C12:0) (EC 2.7.8.5), encoded by CLOPA_RS02320 and CLOPA_RS12295.
- H2O + Phosphatidylglycerophosphate didodecanoyl => Phosphate + H+ + Phosphatidylglycerol didodecanoyl in the cytosol. phosphatidylglycerol phosphate phosphatase (n-C14:0) (EC 3.1.3.27), encoded by CLOPA_RS06030.
- ATP + 1,2-Diacyl-sn-glycerol didodecanoyl <=> ADP + 1,2-didodecanoyl-sn-glycerol 3-phosphate in the cytosol. diacylglycerol kinase (n-C12:0) (EC 2.7.1.107), encoded by CLOPA_RS10415.
- Glycerol-3-phosphate + CDP-1,2-dioctadecanoylglycerol <=> CMP + Phosphatidylglycerophosphate dioctadecanoyl in the cytosol. Phosphatidylglycerol synthase (n-C18:0) (EC 2.7.8.5), encoded by CLOPA_RS02320 and CLOPA_RS12295.
- H2O + Phosphatidylglycerophosphate dioctadecanoyl => Phosphate + H+ + Phosphatidylglycerol dioctadecanoyl in the cytosol. phosphatidylglycerol phosphate phosphatase (n-C18:0) (EC 3.1.3.27), encoded by CLOPA_RS06030.
- H2O + 2-hexadecanoyl-sn-glycerol 3-phosphate <=> 2 H+ + Glycerol-3-phosphate + Palmitate in the cytosol. Lysophospholipase L2 (2-acylglycerophosphotidate, n-C16:0) (EC 3.1.1.5), encoded by CLOPA_RS02315 and CLOPA_RS19455 and CLOPA_RS19685.
- Glycerol-3-phosphate + Myristoyl-ACP => ACP + 1-tetradecanoyl-sn-glycerol 3-phosphate in the cytosol. glycerol-3-phosphate acyltransferase (C14:0) (EC 2.3.1.15), encoded by CLOPA_RS11675.
- H+ + Myristoyl-ACP + 1-tetradecanoyl-sn-glycerol 3-phosphate => ACP + 1,2-ditetradecanoyl-sn-glycerol 3-phosphate in the cytosol. 1-tetradecanoyl-sn-glycerol 3-phosphate O-acyltransferase (n-C14:0) (EC 2.3.1.51), encoded by CLOPA_RS16185 and CLOPA_RS06065.
- CTP + 1,2-ditetradecanoyl-sn-glycerol 3-phosphate <=> PPi + H+ + CDP-1,2-ditetradecanoylglycerol in the cytosol. CDP-diacylglycerol synthetase (n-C14:0) (EC 2.7.7.41), encoded by CLOPA_RS12190.
- L-Serine + CDP-1,2-ditetradecanoylglycerol => CMP + 2 H+ + phosphatidylserine ditetradecanoyl in the cytosol. Phosphatidylserine syntase (n-C14:0) (EC 2.7.8.8), encoded by CLOPA_RS05980.
- 2 H+ + phosphatidylserine ditetradecanoyl <=> CO2 + phosphatidylethanolamine ditetradecanoyl in the cytosol. Phosphatidylserine decarboxylase (n-C14:0) (EC 4.1.1.65), encoded by CLOPA_RS00305.
- Glycerol-3-phosphate + CDP-1,2-ditetradecanoylglycerol <=> CMP + Phosphatidylglycerophosphate ditetradecanoyl in the cytosol. Phosphatidylglycerol synthase (n-C14:0) (EC 2.7.8.5), encoded by CLOPA_RS02320 and CLOPA_RS12295.
- H2O + Phosphatidylglycerophosphate ditetradecanoyl => Phosphate + H+ + Phosphatidylglycerol ditetradecanoyl in the cytosol. phosphatidylglycerol phosphate phosphatase (n-C14:0) (EC 3.1.3.27), encoded by CLOPA_RS06030.
- ATP + 1,2-Diacyl-sn-glycerol ditetradecanoyl <=> ADP + 1,2-ditetradecanoyl-sn-glycerol 3-phosphate in the cytosol. diacylglycerol kinase (n-C14:0) (EC 2.7.1.107), encoded by CLOPA_RS10415.
- H2O + 1-tetradecanoyl-sn-glycerol 3-phosphate <=> H+ + Glycerol-3-phosphate + Myristic acid in the cytosol. Lysophospholipase L1 (2-acylglycerophosphotidate, n-C14:0) (periplasm) (EC 3.1.1.5), encoded by CLOPA_RS02315 and CLOPA_RS19455 and CLOPA_RS19685.
- 2 H+ + Glycerol-3-phosphate + Octadecenoyl-ACP => ACP + 1-octadec-11-enoyl-sn-glycerol 3-phosphate in the cytosol. glycerol-3-phosphate acyltransferase (C18:1) (EC 2.3.1.15), encoded by CLOPA_RS11675.
- H+ + Octadecenoyl-ACP + 1-octadec-11-enoyl-sn-glycerol 3-phosphate => ACP + 1,2-dioctadec-11-enoyl-sn-glycerol 3-phosphate in the cytosol. 1-octadec-7-enoyl-sn-glycerol 3-phosphate O-acyltransferase (n-C18:1) (EC 2.3.1.51), encoded by CLOPA_RS16185 and CLOPA_RS06065.
- ATP + 1,2-Diacyl-sn-glycerol dioctadec-11-enoyl <=> ADP + 1,2-dioctadec-11-enoyl-sn-glycerol 3-phosphate in the cytosol. diacylglycerol kinase (n-C18:1) (EC 2.7.1.107), encoded by CLOPA_RS10415.
- CTP + 1,2-dioctadec-11-enoyl-sn-glycerol 3-phosphate <=> PPi + H+ + CDP-1,2-dioctadec-11-enoylglycerol in the cytosol. CDP-diacylglycerol synthetase (n-C18:1) (EC 2.7.7.41), encoded by CLOPA_RS12190.
- L-Serine + CDP-1,2-dioctadec-11-enoylglycerol => CMP + 2 H+ + phosphatidylserine dioctadec-11-enoyl in the cytosol. Phosphatidylserine syntase (n-C18:1) (EC 2.7.8.8), encoded by CLOPA_RS05980.
- 2 H+ + phosphatidylserine dioctadec-11-enoyl <=> CO2 + phosphatidylethanolamine dioctadec-11-enoyl in the cytosol. Phosphatidylserine decarboxylase (n-C18:1) (EC 4.1.1.65), encoded by CLOPA_RS00305.
- Glycerol-3-phosphate + CDP-1,2-ditetradec-7-enoylglycerol <=> CMP + Phosphatidylglycerophosphate ditetradec-7-enoyl in the cytosol. Phosphatidylglycerol synthase (n-C14:1) (EC 2.7.8.5), encoded by CLOPA_RS02320 and CLOPA_RS12295.
- H2O + Phosphatidylglycerophosphate ditetradec-7-enoyl => Phosphate + H+ + Phosphatidylglycerol ditetradec-7-enoyl in the cytosol. phosphatidylglycerol phosphate phosphatase (n-C14:1) (EC 3.1.3.27), encoded by CLOPA_RS06030.
- H2O + 2-tetradecanoyl-sn-glycerol 3-phosphate <=> 2 H+ + Glycerol-3-phosphate + Myristic acid in the cytosol. Lysophospholipase L2 (2-acylglycerophosphotidate, n-C14:0) (EC 3.1.1.5), encoded by CLOPA_RS02315 and CLOPA_RS19455 and CLOPA_RS19685.
- 2 H+ + Glycerol-3-phosphate + Tetradecenoyl-ACP => ACP + 1-tetradec-7-enoyl-sn-glycerol 3-phosphate in the cytosol. glycerol-3-phosphate acyltransferase (C14:1) (EC 2.3.1.15), encoded by CLOPA_RS11675.
- H2O + 1-tetradec-7-enoyl-sn-glycerol 3-phosphate => 2 H+ + Glycerol-3-phosphate + tetradecenoate in the cytosol. Lysophospholipase L1 (2-acylglycerophosphotidate, n-C14:1) (periplasm) (EC 3.1.1.5), encoded by CLOPA_RS02315 and CLOPA_RS19455 and CLOPA_RS19685.
- 2 H+ + Glycerol-3-phosphate + Hexadecenoyl-ACP => ACP + 1-hexadec-9-enoyl-sn-glycerol 3-phosphate in the cytosol. glycerol-3-phosphate acyltransferase (C16:1) (EC 2.3.1.15), encoded by CLOPA_RS11675.
- H+ + Hexadecenoyl-ACP + 1-hexadec-9-enoyl-sn-glycerol 3-phosphate => ACP + 1,2-dihexadec-9-enoyl-sn-glycerol 3-phosphate in the cytosol. 1-hexadec-7-enoyl-sn-glycerol 3-phosphate O-acyltransferase (n-C16:1) (EC 2.3.1.51), encoded by CLOPA_RS16185 and CLOPA_RS06065.
- CTP + 1,2-dihexadec-9-enoyl-sn-glycerol 3-phosphate <=> PPi + H+ + CDP-1,2-dihexadec-9-enoylglycerol in the cytosol. CDP-diacylglycerol synthetase (n-C16:1) (EC 2.7.7.41), encoded by CLOPA_RS12190.
- L-Serine + CDP-1,2-dihexadec-9-enoylglycerol => CMP + 2 H+ + phosphatidylserine dihexadec-9-enoyl in the cytosol. Phosphatidylserine syntase (n-C16:1) (EC 2.7.8.8), encoded by CLOPA_RS05980.
- 2 H+ + phosphatidylserine dihexadec-9-enoyl <=> CO2 + phosphatidylethanolamine dihexadec-9enoyl in the cytosol. Phosphatidylserine decarboxylase (n-C16:1) (EC 4.1.1.65), encoded by CLOPA_RS00305.
- Glycerol-3-phosphate + CDP-1,2-dihexadec-9-enoylglycerol <=> CMP + Phosphatidylglycerophosphate dihexadec-9-enoyl in the cytosol. Phosphatidylglycerol synthase (n-C16:1) (EC 2.7.8.5), encoded by CLOPA_RS02320 and CLOPA_RS12295.
- H2O + Phosphatidylglycerophosphate dihexadec-9-enoyl => Phosphate + H+ + Phosphatidylglycerol dihexadec-9-enoyl in the cytosol. phosphatidylglycerol phosphate phosphatase (n-C16:1) (EC 3.1.3.27), encoded by CLOPA_RS06030.
- ATP + 1,2-Diacyl-sn-glycerol dihexadec-9-enoyl <=> ADP + 1,2-dihexadec-9-enoyl-sn-glycerol 3-phosphate in the cytosol. diacylglycerol kinase (n-C16:1) (EC 2.7.1.107), encoded by CLOPA_RS10415.
- H2O + 1-hexadec-9-enoyl-sn-glycerol 3-phosphate <=> 2 H+ + Glycerol-3-phosphate + hexadecenoate in the cytosol. Lysophospholipase L1 (2-acylglycerophosphotidate, n-C16:1) (periplasm) (EC 3.1.1.5), encoded by CLOPA_RS02315 and CLOPA_RS19455 and CLOPA_RS19685.
- 2 H+ + Glycerol-3-phosphate + Palmitoyl-ACP => ACP + 1-hexadecanoyl-sn-glycerol 3-phosphate in the cytosol. glycerol-3-phosphate acyltransferase (C16:0) (EC 2.3.1.15), encoded by CLOPA_RS11675.
- H+ + Palmitoyl-ACP + 1-hexadecanoyl-sn-glycerol 3-phosphate => ACP + 1,2-dihexadecanoyl-sn-glycerol 3-phosphate in the cytosol. 1-hexadecanoyl-sn-glycerol 3-phosphate O-acyltransferase (n-C16:0) (EC 2.3.1.51), encoded by CLOPA_RS16185 and CLOPA_RS06065.
- ATP + 1,2-Diacyl-sn-glycerol dihexadecanoyl <=> ADP + 1,2-dihexadecanoyl-sn-glycerol 3-phosphate in the cytosol. diacylglycerol kinase (n-C16:0) (EC 2.7.1.107), encoded by CLOPA_RS10415.
- CTP + 1,2-dihexadecanoyl-sn-glycerol 3-phosphate <=> PPi + H+ + CDP-1,2-dihexadecanoylglycerol in the cytosol. CDP-diacylglycerol synthetase (n-C16:0) (EC 2.7.7.41), encoded by CLOPA_RS12190.
- L-Serine + CDP-1,2-dihexadecanoylglycerol => CMP + 2 H+ + phosphatidylserine dihexadecanoyl in the cytosol. Phosphatidylserine syntase (n-C16:0) (EC 2.7.8.8), encoded by CLOPA_RS05980.
- 2 H+ + phosphatidylserine dihexadecanoyl <=> CO2 + phosphatidylethanolamine dihexadecanoyl in the cytosol. Phosphatidylserine decarboxylase (n-C16:0) (EC 4.1.1.65), encoded by CLOPA_RS00305.
- CTP + Glycerol-3-phosphate => PPi + CDPglycerol in the cytosol. CTP:sn-glycerol-3-phosphate cytidylyltransferase (EC 2.7.7.39), no gene assigned.
- H2O + 1-Acyl-sn-glycero-3-phosphoglycerol hexadec-9-enoyl <=> H+ + Glycerophosphoglycerol + hexadecenoate in the cytosol. Lysophospholipase L1 (2-acylglycerophosphoglycerol, n-C16:1) (periplasm) (EC 3.1.1.5), encoded by CLOPA_RS02315 and CLOPA_RS19455 and CLOPA_RS19685.
- H2O + Glycerophosphoglycerol => H+ + Glycerol-3-phosphate + Glycerol in the cytosol. Glycerophosphodiester phosphodiesterase (Glycerophosphoglycerol) (EC 3.1.4.46), encoded by CLOPA_RS03765 and CLOPA_RS18070 and CLOPA_RS21880 and CLOPA_RS03300.
- H2O + 2-Acyl-sn-glycero-3-phosphoglycerol dodecanoyl <=> H+ + ddca + Glycerophosphoglycerol in the cytosol. Lysophospholipase L2 (2-acylglycerophosphoglycerol, n-C12:0) (EC 3.1.1.5), encoded by CLOPA_RS02315 and CLOPA_RS19455 and CLOPA_RS19685.
- H2O + 1-Acyl-sn-glycero-3-phosphoethanolamine dodecanoyl <=> H+ + Glycerophosphoethanolamine + ddca in the cytosol. Lysophospholipase L1 (2-acylglycerophosphoethanolamine, n-C12:0) (periplasm) (EC 3.1.1.5), encoded by CLOPA_RS02315 and CLOPA_RS19455 and CLOPA_RS19685.
- H2O + 2-Acyl-sn-glycero-3-phosphoethanolamine octadec-11-enoyl <=> H+ + Glycerophosphoethanolamine + octadecenoate in the cytosol. Lysophospholipase L2 (2-acylglycerophosphoethanolamine, n-C18:1) (EC 3.1.1.5), encoded by CLOPA_RS02315 and CLOPA_RS19455 and CLOPA_RS19685.
- H2O + 2-Acyl-sn-glycero-3-phosphoethanolamine tetradecanoyl <=> H+ + Glycerophosphoethanolamine + Myristic acid in the cytosol. Lysophospholipase L2 (2-acylglycerophosphoethanolamine, n-C14:0) (EC 3.1.1.5), encoded by CLOPA_RS02315 and CLOPA_RS19455 and CLOPA_RS19685.
- H2O + 2-Acyl-sn-glycero-3-phosphoethanolamine (n-C18:0) <=> H+ + Glycerophosphoethanolamine + ocdca in the cytosol. Lysophospholipase L2 (2-acylglycerophosphoethanolamine, n-C18:0) (EC 3.1.1.5), encoded by CLOPA_RS02315 and CLOPA_RS19455 and CLOPA_RS19685.
- H2O + 1-Acyl-sn-glycero-3-phosphoethanolamine tetradecanoyl <=> H+ + Glycerophosphoethanolamine + Myristic acid in the cytosol. Lysophospholipase L1 (2-acylglycerophosphoethanolamine, n-C14:0) (periplasm) (EC 3.1.1.5), encoded by CLOPA_RS02315 and CLOPA_RS19455 and CLOPA_RS19685.
- H2O + Glycerophosphoethanolamine => H+ + Glycerol-3-phosphate + Aminoethanol in the cytosol. sn-Glycero-3-phosphoethanolamine glycerophosphohydrolase (EC 3.1.4.2, 3.1.4.46), encoded by CLOPA_RS03300 and CLOPA_RS18070 and CLOPA_RS21880 and CLOPA_RS03765.
- H2O + 1-Acyl-sn-glycero-3-phosphoethanolamine hexadecanoyl <=> H+ + Palmitate + Glycerophosphoethanolamine in the cytosol. Lysophospholipase L1 (2-acylglycerophosphoethanolamine, n-C16:0) (periplasm) (EC 3.1.1.5), encoded by CLOPA_RS02315 and CLOPA_RS19455 and CLOPA_RS19685.
- H2O + 1-Acyl-sn-glycero-3-phosphoglycerol hexadecanoyl <=> H+ + Palmitate + Glycerophosphoglycerol in the cytosol. Lysophospholipase L1 (2-acylglycerophosphoglycerol, n-C16:0) (periplasm) (EC 3.1.1.5), encoded by CLOPA_RS02315 and CLOPA_RS19455 and CLOPA_RS19685.
- H2O + 2-Acyl-sn-glycero-3-phosphoglycerol hexadecanoyl <=> H+ + Palmitate + Glycerophosphoglycerol in the cytosol. Lysophospholipase L2 (2-acylglycerophosphoglycerol, n-C16:0) (EC 3.1.1.5), encoded by CLOPA_RS02315 and CLOPA_RS19455 and CLOPA_RS19685.
- H2O + 1-Acyl-sn-glycero-3-phosphoglycerol octadecanoyl <=> H+ + ocdca + Glycerophosphoglycerol in the cytosol. Lysophospholipase L1 (2-acylglycerophosphoglycerol, n-C18:0) (periplasm) (EC 3.1.1.5), encoded by CLOPA_RS02315 and CLOPA_RS19455 and CLOPA_RS19685.
- H2O + 2-Acyl-sn-glycero-3-phosphoglycerol octadecanoyl <=> H+ + ocdca + Glycerophosphoglycerol in the cytosol. Lysophospholipase L2 (2-acylglycerophosphoglycerol, n-C18:0) (EC 3.1.1.5), encoded by CLOPA_RS02315 and CLOPA_RS19455 and CLOPA_RS19685.
- H2O + 1-Acyl-sn-glycero-3-phosphoglycerol tetradec-7-enoyl <=> H+ + Glycerophosphoglycerol + tetradecenoate in the cytosol. Lysophospholipase L1 (2-acylglycerophosphoglycerol, n-C14:1) (periplasm) (EC 3.1.1.5), encoded by CLOPA_RS02315 and CLOPA_RS19455 and CLOPA_RS19685.
- H2O + 2-Acyl-sn-glycero-3-phosphoglycerol tetradecanoyl <=> H+ + Glycerophosphoglycerol + Myristic acid in the cytosol. Lysophospholipase L2 (2-acylglycerophosphoglycerol, n-C14:0) (EC 3.1.1.5), encoded by CLOPA_RS02315 and CLOPA_RS19455 and CLOPA_RS19685.
- H2O + 2-Acyl-sn-glycero-3-phosphoglycerol octadec-11-enoyl <=> H+ + Glycerophosphoglycerol + octadecenoate in the cytosol. Lysophospholipase L2 (2-acylglycerophosphoglycerol, n-C18:1) (EC 3.1.1.5), encoded by CLOPA_RS02315 and CLOPA_RS19455 and CLOPA_RS19685.
- H2O + 1-Acyl-sn-glycero-3-phosphoglycerol dodecanoyl <=> H+ + ddca + Glycerophosphoglycerol in the cytosol. Lysophospholipase L1 (2-acylglycerophosphoglycerol, n-C12:0) (periplasm) (EC 3.1.1.5), encoded by CLOPA_RS02315 and CLOPA_RS19455 and CLOPA_RS19685.
- H2O + 1-Acyl-sn-glycero-3-phosphoglycerol tetradecanoyl <=> H+ + Glycerophosphoglycerol + Myristic acid in the cytosol. Lysophospholipase L1 (2-acylglycerophosphoglycerol, n-C14:0) (periplasm) (EC 3.1.1.5), encoded by CLOPA_RS02315 and CLOPA_RS19455 and CLOPA_RS19685.
- H2O + 1-Acyl-sn-glycero-3-phosphoglycerol octadec-11-enoyl <=> H+ + Glycerophosphoglycerol + octadecenoate in the cytosol. Lysophospholipase L1 (2-acylglycerophosphoglycerol, n-C18:1) (periplasm) (EC 3.1.1.5), encoded by CLOPA_RS02315 and CLOPA_RS19455 and CLOPA_RS19685.
- H2O + 2-Acyl-sn-glycero-3-phosphoglycerol hexadec-9-enoyl <=> H+ + Glycerophosphoglycerol + hexadecenoate in the cytosol. Lysophospholipase L2 (2-acylglycerophosphoglycerol, n-C16:1) (EC 3.1.1.5), encoded by CLOPA_RS02315 and CLOPA_RS19455 and CLOPA_RS19685.
- H2O + 2-Acyl-sn-glycero-3-phosphoethanolamine hexadec-9-enoyl <=> H+ + Glycerophosphoethanolamine + hexadecenoate in the cytosol. Lysophospholipase L2 (2-acylglycerophosphoethanolamine, n-C16:1) (EC 3.1.1.5), encoded by CLOPA_RS02315 and CLOPA_RS19455 and CLOPA_RS19685.
- H2O + 1-Acyl-sn-glycero-3-phosphoethanolamine tetradec-7-enoyl <=> H+ + Glycerophosphoethanolamine + tetradecenoate in the cytosol. Lysophospholipase L1 (2-acylglycerophosphoethanolamine, n-C14:1) (periplasm) (EC 3.1.1.5), encoded by CLOPA_RS02315 and CLOPA_RS19455 and CLOPA_RS19685.
- H+ + Tetradecenoyl-ACP + 1-tetradec-7-enoyl-sn-glycerol 3-phosphate => ACP + 1,2-ditetradec-7-enoyl-sn-glycerol 3-phosphate in the cytosol. 1-tetradec-7-enoyl-sn-glycerol 3-phosphate O-acyltransferase (n-C14:1) (EC 2.3.1.51), encoded by CLOPA_RS16185 and CLOPA_RS06065.
- ATP + 1,2-Diacyl-sn-glycerol ditetradec-7-enoyl <=> ADP + 1,2-ditetradec-7-enoyl-sn-glycerol 3-phosphate in the cytosol. diacylglycerol kinase (n-C14:1) (EC 2.7.1.107), encoded by CLOPA_RS10415.
- CTP + 1,2-ditetradec-7-enoyl-sn-glycerol 3-phosphate <=> PPi + H+ + CDP-1,2-ditetradec-7-enoylglycerol in the cytosol. CDP-diacylglycerol synthetase (n-C14:1) (EC 2.7.7.41), encoded by CLOPA_RS12190.
- L-Serine + CDP-1,2-ditetradec-7-enoylglycerol => CMP + 2 H+ + phosphatidylserine ditetradec-7-enoyl in the cytosol. Phosphatidylserine syntase (n-C14:1) (EC 2.7.8.8), encoded by CLOPA_RS05980.
- 2 H+ + phosphatidylserine ditetradec-7-enoyl <=> CO2 + phosphatidylethanolamine ditetradec-7-enoyl in the cytosol. Phosphatidylserine decarboxylase (n-C14:1) (EC 4.1.1.65), encoded by CLOPA_RS00305.
- 2 H+ + Octadecanoyl-ACP + 1-octadecanoyl-sn-glycerol 3-phosphate => ACP + 1,2-dioctadecanoyl-sn-glycerol 3-phosphate in the cytosol. 1-octadecanoyl-sn-glycerol 3-phosphate O-acyltransferase (n-C18:0) (EC 2.3.1.51), encoded by CLOPA_RS16185 and CLOPA_RS06065.
- CTP + 1,2-dioctadecanoyl-sn-glycerol 3-phosphate <=> PPi + H+ + CDP-1,2-dioctadecanoylglycerol in the cytosol. CDP-diacylglycerol synthetase (n-C18:0) (EC 2.7.7.41), encoded by CLOPA_RS12190.
- L-Serine + CDP-1,2-dioctadecanoylglycerol => CMP + 2 H+ + phosphatidylserine dioctadecanoyl in the cytosol. Phosphatidylserine syntase (n-C18:0) (EC 2.7.8.8), encoded by CLOPA_RS05980.
- 2 H+ + phosphatidylserine dioctadecanoyl <=> CO2 + phosphatidylethanolamine dioctadecanoyl in the cytosol. Phosphatidylserine decarboxylase (n-C18:0) (EC 4.1.1.65), encoded by CLOPA_RS00305.
- ATP + 1,2-Diacyl-sn-glycerol dioctadecanoyl <=> ADP + 1,2-dioctadecanoyl-sn-glycerol 3-phosphate in the cytosol. diacylglycerol kinase (n-C18:0) (EC 2.7.1.107), encoded by CLOPA_RS10415.
- H2O + Glycerophosphocholine => H+ + Glycerol-3-phosphate + Choline in the cytosol. sn-Glycero-3-phosphocholine glycerophosphohydrolase (EC 3.1.4.2, 3.1.4.46), encoded by CLOPA_RS18070 and CLOPA_RS03765 and CLOPA_RS21880 and CLOPA_RS03300.
- H2O + 2-Acyl-sn-glycero-3-phosphoglycerol tetradec-7-enoyl => H+ + Glycerophosphoglycerol + tetradecenoate in the cytosol. Lysophospholipase L2 (2-acylglycerophosphoglycerol, n-C14:1) (EC 3.1.1.5), encoded by CLOPA_RS02315 and CLOPA_RS19455 and CLOPA_RS19685.
- H2O + 2-Acyl-sn-glycero-3-phosphoethanolamine tetradec-7-enoyl => H+ + Glycerophosphoethanolamine + tetradecenoate in the cytosol. Lysophospholipase L2 (2-acylglycerophosphoethanolamine, n-C14:1) (EC 3.1.1.5), encoded by CLOPA_RS02315 and CLOPA_RS19455 and CLOPA_RS19685.
- H2O + H+ + L-2-Lysophosphatidylethanolamine => Glycerophosphoethanolamine + ocdca in the cytosol. Lysophospholipase L1 (2-acylglycerophosphoethanolamine, n-C18:0) (periplasm) (EC 3.1.1.5), encoded by CLOPA_RS02315 and CLOPA_RS19455 and CLOPA_RS19685.
- H2O + 2-tetradec-7-enoyl-sn-glycerol 3-phosphate => 2 H+ + Glycerol-3-phosphate + tetradecenoate in the cytosol. Lysophospholipase L2 (2-acylglycerophosphotidate, n-C14:1) (EC 3.1.1.5), encoded by CLOPA_RS02315 and CLOPA_RS19455 and CLOPA_RS19685.

Genes: CLOPA_RS02315, CLOPA_RS19455, CLOPA_RS19685, CLOPA_RS16185, CLOPA_RS06065, CLOPA_RS10415, CLOPA_RS12190, CLOPA_RS05980, CLOPA_RS03765, CLOPA_RS18070, CLOPA_RS21880, CLOPA_RS03300, CLOPA_RS00305, CLOPA_RS06030, CLOPA_RS11515, CLOPA_RS11675, CLOPA_RS02320, CLOPA_RS12295